AGORA2 Streptococcus pneumoniae 2081074: NAD metabolism
Organism: Streptococcus pneumoniae 2081074
11 reactions and 9 genes.

reaction | equation | compartment | EC | gene rule | PMID
NADK: NAD Kinase | ATP + Nicotinamide adenine dinucleotide => ADP + proton + Nicotinamide adenine dinucleotide phosphate | cytosol | 2.7.1.23 | AMCSP09_RS09425 | -
NADK2: NAD kinase (dTTP) | dTTP + Nicotinamide adenine dinucleotide => dTDP + proton + Nicotinamide adenine dinucleotide phosphate | cytosol | 2.7.1.23 | AMCSP09_RS09425 | -
NNDPR: Nicotinate-Nucleotide Diphosphorylase (Carboxylating) | 2 proton + 5-Phospho-alpha-D-ribose 1-diphosphate + quinolinate(2-) => Carbon dioxide + Nicotinate D-ribonucleotide + Diphosphate | cytosol | 2.4.2.19 | 914137.3.52.peg | -
NNATr: Nicotinate-Nucleotide Adenylyltransferase | ATP + proton + Nicotinate D-ribonucleotide => Deamino-NAD+ + Diphosphate | cytosol | 2.7.7.1, 2.7.7.18 | 914137.3.1887_4.peg | -
NADS1: NAD synthase (nh3) | ATP + Deamino-NAD+ + Ammonium => AMP + proton + Nicotinamide adenine dinucleotide + Diphosphate | cytosol | 6.3.1.5, 6.3.5.1 | 914137.3.1550.peg | -
NNDMBRT: Nicotinate-nucleotide dimethylbenzimidazole phosphoribosyltransferase | 5,6-Dimethylbenzimidazole + Nicotinate D-ribonucleotide => N1-(5-Phospho-alpha-D-ribosyl)-5,6-dimethylbenzimidazole + proton + Nicotinate | cytosol | 2.4.2.21 | - | -
NAPRT: NAPRTase | proton + Nicotinate + 5-Phospho-alpha-D-ribose 1-diphosphate => Nicotinate D-ribonucleotide + Diphosphate | cytosol | 2.4.2.11 | AMCSP09_RS10755 | -
NP1_r: nucleotide phosphatase | proton + Nicotinate + alpha-D-Ribose 1-phosphate <=> Nicotinate D-ribonucleoside + hydrogenphosphate | cytosol | 2.4.2.1 | AMCSP09_RS05855 or AMCSP09_RS05845 | -
NPR: NADH peroxidase | Hydrogen peroxide + proton + Nicotinamide adenine dinucleotide - reduced => 2 Water + Nicotinamide adenine dinucleotide | cytosol | - | AMCSP09_RS10960 | -
PNP: Purine-Nucleoside Phosphorylase | hydrogenphosphate + N-Ribosylnicotinamide <=> proton + Nicotinamide + alpha-D-Ribose 1-phosphate | cytosol | 2.4.2.-, 2.4.2.1 | (AMCSP09_RS05855 or AMCSP09_RS05845) or AMCSP09_RS05855 | -
NNAM: nicotinamidase | Water + Nicotinamide => Nicotinate + Ammonium | cytosol | 3.5.1.19 | AMCSP09_RS11515 | -